Model Exported from COBRA Toolbox (hongzhonglu/large_scale_yeast_proteomics_analysis): Transport (part 25 of 26)
Organism: Saccharomyces cerevisiae S288C
3822 reactions and 554 genes.
The model file names no subsystems; reactions are grouped by the subsystem or pathway that their identifiers have in BiGG, VMH, KEGG or MetaCyc, so a group may be only a fragment of its pathway.

3435. Probable vacuolar amino acid transporter YPQ3 (PQ-loop repeat-containing protein 3) (Protein RTC2) (Restriction of telomere capping protein 2)
   L-histidine [cytoplasm] + 0.00011359 YBR147W [cytoplasm] -> L-histidine [vacuole]
   Genes: RTC2 [YBR147W]

3436. Probable vacuolar amino acid transporter YPQ3 (PQ-loop repeat-containing protein 3) (Protein RTC2) (Restriction of telomere capping protein 2)
   L-histidine [cytoplasm] + 0.000185071 YDR352W [cytoplasm] -> L-histidine [vacuole]
   Genes: YPQ2 [YDR352W]

3437. L-lysine transport
   L-lysine [cytoplasm] + H+ [vacuole] + 0.000170233 YOL092W [cytoplasm] -> H+ [cytoplasm] + L-lysine [vacuole]
   Genes: YPQ1 [YOL092W]

3438. Probable vacuolar amino acid transporter YPQ3 (PQ-loop repeat-containing protein 3) (Protein RTC2) (Restriction of telomere capping protein 2)
   L-lysine [vacuole] + 0.000571019 YBR147W [cytoplasm] -> L-lysine [cytoplasm]
   Genes: RTC2 [YBR147W]

3439. L-lysine transport
   L-lysine [cytoplasm] + H+ [vacuole] + 0.000301481 YBR293W [cytoplasm] -> H+ [cytoplasm] + L-lysine [vacuole]
   Genes: VBA2 [YBR293W]

3440. Probable vacuolar amino acid transporter YPQ3 (PQ-loop repeat-containing protein 3) (Protein RTC2) (Restriction of telomere capping protein 2)
   L-lysine [vacuole] + 0.00110843 YDR352W [cytoplasm] -> L-lysine [cytoplasm]
   Genes: YPQ2 [YDR352W]

3441. L-lysine transport
   L-lysine [cytoplasm] + H+ [vacuole] + 9.49228e-05 YCL069W [cytoplasm] -> H+ [cytoplasm] + L-lysine [vacuole]
   Genes: VBA3 [YCL069W]

3442. L-lysine transport
   L-lysine [cytoplasm] + H+ [vacuole] + 0.000262187 YMR088C [cytoplasm] -> H+ [cytoplasm] + L-lysine [vacuole]
   Genes: VBA1 [YMR088C]

3443. L-lysine transport
   H+ [cytoplasm] + L-lysine [cytoplasm] + 0.000436031 YKR039W [cytoplasm] -> H+ [extracellular] + L-lysine [extracellular]
   Genes: GAP1 [YKR039W]

3444. L-lysine transport
   H+ [extracellular] + L-lysine [extracellular] + 2.10681e-05 YKR039W [cytoplasm] -> H+ [cytoplasm] + L-lysine [cytoplasm]
   Genes: GAP1 [YKR039W]

3445. L-lysine transport
   H+ [cytoplasm] + L-lysine [cytoplasm] + 1.90454e-05 YNL268W [cytoplasm] -> H+ [extracellular] + L-lysine [extracellular]
   Genes: LYP1 [YNL268W]

3446. L-lysine transport
   H+ [extracellular] + L-lysine [extracellular] + 0.000163686 YNL268W [cytoplasm] -> H+ [cytoplasm] + L-lysine [cytoplasm]
   Genes: LYP1 [YNL268W]

3447. lysine transport
   L-lysine [cytoplasm] + 4.0097e-05 YBR147W [cytoplasm] -> L-lysine [mitochondrion]
   Genes: RTC2 [YBR147W]

3448. Probable vacuolar amino acid transporter YPQ3 (PQ-loop repeat-containing protein 3) (Protein RTC2) (Restriction of telomere capping protein 2)
   L-lysine [cytoplasm] + 9.96075e-05 YBR147W [cytoplasm] -> L-lysine [vacuole]
   Genes: RTC2 [YBR147W]

3449. Probable vacuolar amino acid transporter YPQ3 (PQ-loop repeat-containing protein 3) (Protein RTC2) (Restriction of telomere capping protein 2)
   L-lysine [cytoplasm] + 0.000340978 YDR352W [cytoplasm] -> L-lysine [vacuole]
   Genes: YPQ2 [YDR352W]

3450. L-phenylalanine transport
   H+ [extracellular] + L-phenylalanine [extracellular] + 2.58443e-05 YBR068C [cytoplasm] -> H+ [cytoplasm] + L-phenylalanine [cytoplasm]
   Genes: BAP2 [YBR068C]

3451. L-phenylalanine transport
   H+ [cytoplasm] + L-phenylalanine [cytoplasm] + 4.4301e-06 YBR068C [cytoplasm] -> H+ [extracellular] + L-phenylalanine [extracellular]
   Genes: BAP2 [YBR068C]

3452. L-phenylalanine transport
   H+ [extracellular] + L-phenylalanine [extracellular] + 1.67315e-05 YCL025C [cytoplasm] -> H+ [cytoplasm] + L-phenylalanine [cytoplasm]
   Genes: AGP1 [YCL025C]

3453. L-phenylalanine transport
   H+ [cytoplasm] + L-phenylalanine [cytoplasm] + 7.08e-05 YCL025C [cytoplasm] -> H+ [extracellular] + L-phenylalanine [extracellular]
   Genes: AGP1 [YCL025C]

3454. L-phenylalanine transport
   H+ [extracellular] + L-phenylalanine [extracellular] + 0.000205092 YDR046C [cytoplasm] -> H+ [cytoplasm] + L-phenylalanine [cytoplasm]
   Genes: BAP3 [YDR046C]

3455. L-phenylalanine transport
   H+ [cytoplasm] + L-phenylalanine [cytoplasm] + 4.94185e-05 YDR046C [cytoplasm] -> H+ [extracellular] + L-phenylalanine [extracellular]
   Genes: BAP3 [YDR046C]

3456. L-phenylalanine transport
   H+ [extracellular] + L-phenylalanine [extracellular] + 4.4345e-05 YKR039W [cytoplasm] -> H+ [cytoplasm] + L-phenylalanine [cytoplasm]
   Genes: GAP1 [YKR039W]

3457. L-phenylalanine transport
   H+ [cytoplasm] + L-phenylalanine [cytoplasm] + 3.76463e-05 YKR039W [cytoplasm] -> H+ [extracellular] + L-phenylalanine [extracellular]
   Genes: GAP1 [YKR039W]

3458. L-phenylalanine transport
   H+ [extracellular] + L-phenylalanine [extracellular] + 2.58609e-05 YOL020W [cytoplasm] -> H+ [cytoplasm] + L-phenylalanine [cytoplasm]
   Genes: TAT2 [YOL020W]

3459. L-phenylalanine transport
   H+ [cytoplasm] + L-phenylalanine [cytoplasm] + 1.43199e-05 YOL020W [cytoplasm] -> H+ [extracellular] + L-phenylalanine [extracellular]
   Genes: TAT2 [YOL020W]

3460. phenylalanine transport
   L-phenylalanine [cytoplasm] -> L-phenylalanine [mitochondrion]

3461. L-proline transport
   H+ [extracellular] + L-proline [extracellular] + 0.00021598 YKR039W [cytoplasm] -> H+ [cytoplasm] + L-proline [cytoplasm]
   Genes: GAP1 [YKR039W]

3462. L-proline transport
   H+ [cytoplasm] + L-proline [cytoplasm] + 7.54951e-05 YKR039W [cytoplasm] -> H+ [extracellular] + L-proline [extracellular]
   Genes: GAP1 [YKR039W]

3463. L-proline transport
   H+ [extracellular] + L-proline [extracellular] + 8.6092e-05 YOR348C [cytoplasm] -> H+ [cytoplasm] + L-proline [cytoplasm]
   Genes: PUT4 [YOR348C]

3464. L-proline transport
   H+ [cytoplasm] + L-proline [cytoplasm] + 6.12885e-05 YOR348C [cytoplasm] -> H+ [extracellular] + L-proline [extracellular]
   Genes: PUT4 [YOR348C]

3465. L-proline transport
   L-proline [cytoplasm] <-> L-proline [mitochondrion]

3466. L-proline:tRNA(Pro) ligase (AMP-forming)
   ATP [mitochondrion] + L-proline [mitochondrion] + tRNA(Pro) [mitochondrion] + 0.00082984 YER087W [cytoplasm] -> AMP [mitochondrion] + diphosphate [mitochondrion] + Pro-tRNA(Pro) [mitochondrion]
   Genes: AIM10 [YER087W]

3467. L-threonine transport
   H+ [extracellular] + L-threonine [extracellular] + 0.000412816 YBR069C [cytoplasm] -> H+ [cytoplasm] + L-threonine [cytoplasm]
   Genes: TAT1 [YBR069C]

3468. L-threonine transport
   H+ [cytoplasm] + L-threonine [cytoplasm] + 0.00010668 YBR069C [cytoplasm] -> H+ [extracellular] + L-threonine [extracellular]
   Genes: TAT1 [YBR069C]

3469. L-threonine transport
   H+ [extracellular] + L-threonine [extracellular] + 8.9057e-05 YCL025C [cytoplasm] -> H+ [cytoplasm] + L-threonine [cytoplasm]
   Genes: AGP1 [YCL025C]

3470. L-threonine transport
   H+ [cytoplasm] + L-threonine [cytoplasm] + 3.91989e-05 YCL025C [cytoplasm] -> H+ [extracellular] + L-threonine [extracellular]
   Genes: AGP1 [YCL025C]

3471. L-threonine transport
   H+ [extracellular] + L-threonine [extracellular] + 0.000144464 YDR046C [cytoplasm] -> H+ [cytoplasm] + L-threonine [cytoplasm]
   Genes: BAP3 [YDR046C]

3472. L-threonine transport
   H+ [cytoplasm] + L-threonine [cytoplasm] + 0.000394022 YDR046C [cytoplasm] -> H+ [extracellular] + L-threonine [extracellular]
   Genes: BAP3 [YDR046C]

3473. L-threonine transport
   H+ [extracellular] + L-threonine [extracellular] + 6.8145e-06 YDR508C [cytoplasm] -> H+ [cytoplasm] + L-threonine [cytoplasm]
   Genes: GNP1 [YDR508C]

3474. L-threonine transport
   H+ [cytoplasm] + L-threonine [cytoplasm] + 2.45728e-06 YDR508C [cytoplasm] -> H+ [extracellular] + L-threonine [extracellular]
   Genes: GNP1 [YDR508C]

3475. L-threonine transport
   H+ [extracellular] + L-threonine [extracellular] + 3.06795e-06 YKR039W [cytoplasm] -> H+ [cytoplasm] + L-threonine [cytoplasm]
   Genes: GAP1 [YKR039W]

3476. L-threonine transport
   H+ [cytoplasm] + L-threonine [cytoplasm] + 1.71054e-05 YKR039W [cytoplasm] -> H+ [extracellular] + L-threonine [extracellular]
   Genes: GAP1 [YKR039W]

3477. threonine transport
   L-threonine [cytoplasm] + 4.46433e-06 YDR508C [cytoplasm] -> L-threonine [mitochondrion]
   Genes: GNP1 [YDR508C]

3478. L-threonine transport, vacuoluar
   L-threonine [cytoplasm] <-> L-threonine [vacuole]

3479. L-tryptophan transport
   H+ [extracellular] + L-tryptophan [extracellular] + 3.77259e-06 YBR068C [cytoplasm] -> H+ [cytoplasm] + L-tryptophan [cytoplasm]
   Genes: BAP2 [YBR068C]

3480. L-tryptophan transport
   H+ [cytoplasm] + L-tryptophan [cytoplasm] + 1.28563e-05 YBR068C [cytoplasm] -> H+ [extracellular] + L-tryptophan [extracellular]
   Genes: BAP2 [YBR068C]

3481. L-tryptophan transport
   H+ [extracellular] + L-tryptophan [extracellular] + 0.00022771 YBR069C [cytoplasm] -> H+ [cytoplasm] + L-tryptophan [cytoplasm]
   Genes: TAT1 [YBR069C]

3482. L-tryptophan transport
   H+ [cytoplasm] + L-tryptophan [cytoplasm] + 0.000640959 YBR069C [cytoplasm] -> H+ [extracellular] + L-tryptophan [extracellular]
   Genes: TAT1 [YBR069C]

3483. L-tryptophan transport
   H+ [extracellular] + L-tryptophan [extracellular] + 4.1261e-05 YDR046C [cytoplasm] -> H+ [cytoplasm] + L-tryptophan [cytoplasm]
   Genes: BAP3 [YDR046C]

3484. L-tryptophan transport
   H+ [cytoplasm] + L-tryptophan [cytoplasm] + 6.91322e-05 YDR046C [cytoplasm] -> H+ [extracellular] + L-tryptophan [extracellular]
   Genes: BAP3 [YDR046C]

3485. L-tryptophan transport
   H+ [extracellular] + L-tryptophan [extracellular] + 8.05002e-06 YKR039W [cytoplasm] -> H+ [cytoplasm] + L-tryptophan [cytoplasm]
   Genes: GAP1 [YKR039W]

3486. L-tryptophan transport
   H+ [cytoplasm] + L-tryptophan [cytoplasm] + 4.18863e-05 YKR039W [cytoplasm] -> H+ [extracellular] + L-tryptophan [extracellular]
   Genes: GAP1 [YKR039W]

3487. L-tryptophan transport
   H+ [extracellular] + L-tryptophan [extracellular] + 0.000116364 YOL020W [cytoplasm] -> H+ [cytoplasm] + L-tryptophan [cytoplasm]
   Genes: TAT2 [YOL020W]

3488. L-tryptophan transport
   H+ [cytoplasm] + L-tryptophan [cytoplasm] + 1.29511e-05 YOL020W [cytoplasm] -> H+ [extracellular] + L-tryptophan [extracellular]
   Genes: TAT2 [YOL020W]

3489. tryptophan transport
   L-tryptophan [cytoplasm] -> L-tryptophan [mitochondrion]

3490. L-tyrosine transport
   L-tyrosine [vacuole] + 4.03771e-06 YCL038C [cytoplasm] -> L-tyrosine [cytoplasm]
   Genes: ATG22 [YCL038C]

3491. L-tyrosine transport
   L-tyrosine [cytoplasm] + 2.17459e-05 YCL038C [cytoplasm] -> L-tyrosine [vacuole]
   Genes: ATG22 [YCL038C]

3492. L-tyrosine transport
   H+ [vacuole] + L-tyrosine [vacuole] + 0.000338036 YKL146W [cytoplasm] -> H+ [cytoplasm] + L-tyrosine [cytoplasm]
   Genes: AVT3 [YKL146W]

3493. L-tyrosine transport
   L-tyrosine [cytoplasm] + H+ [vacuole] + 3.05023e-05 YBR293W [cytoplasm] -> H+ [cytoplasm] + L-tyrosine [vacuole]
   Genes: VBA2 [YBR293W]

3494. L-tyrosine transport
   H+ [vacuole] + L-tyrosine [vacuole] + 2.92675e-05 YNL101W [cytoplasm] -> H+ [cytoplasm] + L-tyrosine [cytoplasm]
   Genes: AVT4 [YNL101W]

3495. L-tyrosine transport
   L-tyrosine [cytoplasm] + H+ [vacuole] + 0.00104405 YJR001W [cytoplasm] -> H+ [cytoplasm] + L-tyrosine [vacuole]
   Genes: AVT1 [YJR001W]

3496. L-tyrosine transport
   H+ [cytoplasm] + L-tyrosine [cytoplasm] + 9.68788e-06 YBR068C [cytoplasm] -> H+ [extracellular] + L-tyrosine [extracellular]
   Genes: BAP2 [YBR068C]

3497. L-tyrosine transport
   H+ [extracellular] + L-tyrosine [extracellular] + 8.71632e-06 YBR068C [cytoplasm] -> H+ [cytoplasm] + L-tyrosine [cytoplasm]
   Genes: BAP2 [YBR068C]

3498. L-tyrosine transport
   H+ [cytoplasm] + L-tyrosine [cytoplasm] + 0.000102884 YBR069C [cytoplasm] -> H+ [extracellular] + L-tyrosine [extracellular]
   Genes: TAT1 [YBR069C]

3499. L-tyrosine transport
   H+ [extracellular] + L-tyrosine [extracellular] + 0.000282618 YBR069C [cytoplasm] -> H+ [cytoplasm] + L-tyrosine [cytoplasm]
   Genes: TAT1 [YBR069C]

3500. L-tyrosine transport
   H+ [cytoplasm] + L-tyrosine [cytoplasm] + 6.51193e-05 YCL025C [cytoplasm] -> H+ [extracellular] + L-tyrosine [extracellular]
   Genes: AGP1 [YCL025C]

3501. L-tyrosine transport
   H+ [extracellular] + L-tyrosine [extracellular] + 1.50507e-05 YCL025C [cytoplasm] -> H+ [cytoplasm] + L-tyrosine [cytoplasm]
   Genes: AGP1 [YCL025C]

3502. L-tyrosine transport
   H+ [cytoplasm] + L-tyrosine [cytoplasm] + 8.23441e-05 YDR046C [cytoplasm] -> H+ [extracellular] + L-tyrosine [extracellular]
   Genes: BAP3 [YDR046C]

3503. L-tyrosine transport
   H+ [extracellular] + L-tyrosine [extracellular] + 0.000179051 YDR046C [cytoplasm] -> H+ [cytoplasm] + L-tyrosine [cytoplasm]
   Genes: BAP3 [YDR046C]

3504. L-tyrosine transport
   H+ [cytoplasm] + L-tyrosine [cytoplasm] + 7.89406e-06 YKR039W [cytoplasm] -> H+ [extracellular] + L-tyrosine [extracellular]
   Genes: GAP1 [YKR039W]

3505. L-tyrosine transport
   H+ [extracellular] + L-tyrosine [extracellular] + 3.78305e-05 YKR039W [cytoplasm] -> H+ [cytoplasm] + L-tyrosine [cytoplasm]
   Genes: GAP1 [YKR039W]

3506. L-tyrosine transport
   H+ [cytoplasm] + L-tyrosine [cytoplasm] + 8.58713e-06 YOL020W [cytoplasm] -> H+ [extracellular] + L-tyrosine [extracellular]
   Genes: TAT2 [YOL020W]

3507. L-tyrosine transport
   H+ [extracellular] + L-tyrosine [extracellular] + 2.83137e-05 YOL020W [cytoplasm] -> H+ [cytoplasm] + L-tyrosine [cytoplasm]
   Genes: TAT2 [YOL020W]

3508. tyrosine transport
   L-tyrosine [cytoplasm] -> L-tyrosine [mitochondrion]

3509. L-valine transport
   H+ [extracellular] + L-valine [extracellular] + 8.07858e-05 YBR068C [cytoplasm] -> H+ [cytoplasm] + L-valine [cytoplasm]
   Genes: BAP2 [YBR068C]

3510. L-valine transport
   H+ [cytoplasm] + L-valine [cytoplasm] + 6.88232e-05 YBR068C [cytoplasm] -> H+ [extracellular] + L-valine [extracellular]
   Genes: BAP2 [YBR068C]

3511. L-valine transport
   H+ [extracellular] + L-valine [extracellular] + 0.000476059 YBR069C [cytoplasm] -> H+ [cytoplasm] + L-valine [cytoplasm]
   Genes: TAT1 [YBR069C]

3512. L-valine transport
   H+ [cytoplasm] + L-valine [cytoplasm] + 8.91801e-05 YBR069C [cytoplasm] -> H+ [extracellular] + L-valine [extracellular]
   Genes: TAT1 [YBR069C]

3513. L-valine transport
   H+ [extracellular] + L-valine [extracellular] + 0.000250074 YCL025C [cytoplasm] -> H+ [cytoplasm] + L-valine [cytoplasm]
   Genes: AGP1 [YCL025C]

3514. L-valine transport
   H+ [cytoplasm] + L-valine [cytoplasm] + 0.00268178 YCL025C [cytoplasm] -> H+ [extracellular] + L-valine [extracellular]
   Genes: AGP1 [YCL025C]

3515. L-valine transport
   H+ [extracellular] + L-valine [extracellular] + 0.000141719 YDR046C [cytoplasm] -> H+ [cytoplasm] + L-valine [cytoplasm]
   Genes: BAP3 [YDR046C]

3516. L-valine transport
   H+ [cytoplasm] + L-valine [cytoplasm] + 0.000156671 YDR046C [cytoplasm] -> H+ [extracellular] + L-valine [extracellular]
   Genes: BAP3 [YDR046C]

3517. L-valine transport
   H+ [extracellular] + L-valine [extracellular] + 0.00019753 YKR039W [cytoplasm] -> H+ [cytoplasm] + L-valine [cytoplasm]
   Genes: GAP1 [YKR039W]

3518. L-valine transport
   H+ [cytoplasm] + L-valine [cytoplasm] + 0.000183144 YKR039W [cytoplasm] -> H+ [extracellular] + L-valine [extracellular]
   Genes: GAP1 [YKR039W]

3519. lanosterol transport
   lanosterol [extracellular] + 0.000249307 YIL013C [cytoplasm] -> lanosterol [cytoplasm]
   Genes: PDR11 [YIL013C]

3520. lanosterol transport
   lanosterol [cytoplasm] + 7.36014e-05 YIL013C [cytoplasm] -> lanosterol [extracellular]
   Genes: PDR11 [YIL013C]

3521. lanosterol transport
   lanosterol [extracellular] + 0.000109941 YOR011W [cytoplasm] -> lanosterol [cytoplasm]
   Genes: AUS1 [YOR011W]

3522. lanosterol transport
   lanosterol [cytoplasm] + 0.000606775 YOR011W [cytoplasm] -> lanosterol [extracellular]
   Genes: AUS1 [YOR011W]

3523. nicotinate transport
   nicotinate [extracellular] + 0.00167758 YGR260W [cytoplasm] -> nicotinate [cytoplasm]
   Genes: TNA1 [YGR260W]

3524. nicotinate transport
   nicotinate [cytoplasm] + 0.00345827 YGR260W [cytoplasm] -> nicotinate [extracellular]
   Genes: TNA1 [YGR260W]

3525. nicotinate transport
   H+ [cytoplasm] + nicotinate [cytoplasm] <-> H+ [mitochondrion] + nicotinate [mitochondrion]

3526. pantothenate transport
   H+ [extracellular] + (R)-pantothenate [extracellular] + 4.58557e-05 YCR028C [cytoplasm] -> H+ [cytoplasm] + (R)-pantothenate [cytoplasm]
   Genes: FEN2 [YCR028C]

3527. pantothenate transport
   H+ [cytoplasm] + (R)-pantothenate [cytoplasm] + 1.02849e-05 YCR028C [cytoplasm] -> H+ [extracellular] + (R)-pantothenate [extracellular]
   Genes: FEN2 [YCR028C]

3528. potassium transport
   H+ [extracellular] + potassium [extracellular] + 8.50693e-05 YDR456W [cytoplasm] -> H+ [cytoplasm] + potassium [cytoplasm]
   Genes: NHX1 [YDR456W]

3529. potassium transport
   H+ [cytoplasm] + potassium [cytoplasm] + 3.246e-05 YDR456W [cytoplasm] -> H+ [extracellular] + potassium [extracellular]
   Genes: NHX1 [YDR456W]

3530. potassium transport
   H+ [extracellular] + potassium [extracellular] + 8.16375e-05 YJL129C [cytoplasm] -> H+ [cytoplasm] + potassium [cytoplasm]
   Genes: TRK1 [YJL129C]

3531. potassium transport
   H+ [cytoplasm] + potassium [cytoplasm] + 0.000191906 YJL129C [cytoplasm] -> H+ [extracellular] + potassium [extracellular]
   Genes: TRK1 [YJL129C]

3532. Vacuolar cation-chloride cotransporter 1 (Vacuolar homolog of CCC family protein 1)
   potassium [cytoplasm] + sodium [cytoplasm] + chloride [cytoplasm] + 2.50452e-05 YBR235W [cytoplasm] -> sodium [vacuole] + potassium [vacuole] + chloride [vacuole]
   Genes: VHC1 [YBR235W]

3533. Vacuolar cation-chloride cotransporter 1 (Vacuolar homolog of CCC family protein 1)
   sodium [vacuole] + potassium [vacuole] + chloride [vacuole] + 2.24928e-05 YBR235W [cytoplasm] -> potassium [cytoplasm] + sodium [cytoplasm] + chloride [cytoplasm]
   Genes: VHC1 [YBR235W]

3534. Anion/proton exchange transporter GEF1 (CLC protein GEF1) (ClC-A) (ClC-Y1) (Voltage-gated chloride channel) [Cleaved into: GEF1 N-terminal; GEF1 C-terminal]
   chloride [cytoplasm] + 0.000180859 YJR040W [cytoplasm] -> chloride [Golgi]
   Genes: GEF1 [YJR040W]

3535. Anion/proton exchange transporter GEF1 (CLC protein GEF1) (ClC-A) (ClC-Y1) (Voltage-gated chloride channel) [Cleaved into: GEF1 N-terminal; GEF1 C-terminal]
   chloride [Golgi] + 0.000347599 YJR040W [cytoplasm] -> chloride [cytoplasm]
   Genes: GEF1 [YJR040W]

3536. chloride transport
   chloride [cytoplasm] + 0.00025852 YNL275W [cytoplasm] -> chloride [extracellular]
   Genes: BOR1 [YNL275W]

3537. chloride transport
   chloride [extracellular] + 7.60743e-05 YNL275W [cytoplasm] -> chloride [cytoplasm]
   Genes: BOR1 [YNL275W]

3538. putrescine excretion
   putrescine [cytoplasm] + 5.98443e-05 YKL174C [cytoplasm] -> putrescine [extracellular]
   Genes: TPO5 [YKL174C] Closed in the default model.

3539. putrescine transport
   H+ [cytoplasm] + putrescine [extracellular] + 5.48832e-05 YLL028W [cytoplasm] -> H+ [extracellular] + putrescine [cytoplasm]
   Genes: TPO1 [YLL028W]

3540. putrescine transport
   H+ [extracellular] + putrescine [cytoplasm] + 0.0004993 YLL028W [cytoplasm] -> H+ [cytoplasm] + putrescine [extracellular]
   Genes: TPO1 [YLL028W]

3541. putrescine transport
   H+ [cytoplasm] + putrescine [extracellular] + 0.000407349 YOR273C [cytoplasm] -> H+ [extracellular] + putrescine [cytoplasm]
   Genes: TPO4 [YOR273C]

3542. putrescine transport
   H+ [extracellular] + putrescine [cytoplasm] + 0.000160774 YOR273C [cytoplasm] -> H+ [cytoplasm] + putrescine [extracellular]
   Genes: TPO4 [YOR273C]

3543. putrescine transport
   putrescine [cytoplasm] + H+ [vacuole] + 0.000243581 YLL028W [cytoplasm] -> H+ [cytoplasm] + putrescine [vacuole]
   Genes: TPO1 [YLL028W]

3544. putrescine transport
   H+ [cytoplasm] + putrescine [vacuole] + 0.00246096 YLL028W [cytoplasm] -> putrescine [cytoplasm] + H+ [vacuole]
   Genes: TPO1 [YLL028W]

3545. putrescine transport
   putrescine [cytoplasm] + H+ [vacuole] + 0.00167283 YOR273C [cytoplasm] -> H+ [cytoplasm] + putrescine [vacuole]
   Genes: TPO4 [YOR273C]

3546. putrescine transport
   H+ [cytoplasm] + putrescine [vacuole] + 0.000498854 YOR273C [cytoplasm] -> putrescine [cytoplasm] + H+ [vacuole]
   Genes: TPO4 [YOR273C]

3547. pyridoxine symport
   H+ [extracellular] + pyridoxine [extracellular] + 0.000997677 YGL186C [cytoplasm] -> H+ [cytoplasm] + pyridoxine [cytoplasm]
   Genes: TPN1 [YGL186C]

3548. pyridoxine symport
   H+ [cytoplasm] + pyridoxine [cytoplasm] + 0.000460729 YGL186C [cytoplasm] -> H+ [extracellular] + pyridoxine [extracellular]
   Genes: TPN1 [YGL186C]

3549. spermidine excretion
   spermidine [cytoplasm] + 0.000125052 YKL174C [cytoplasm] -> spermidine [extracellular]
   Genes: TPO5 [YKL174C] Closed in the default model.

3550. spermidine transport
   H+ [cytoplasm] + spermidine [extracellular] + 0.000527952 YBR132C [cytoplasm] -> H+ [extracellular] + spermidine [cytoplasm]
   Genes: AGP2 [YBR132C]

3551. spermidine transport
   H+ [extracellular] + spermidine [cytoplasm] + 0.000326027 YBR132C [cytoplasm] -> H+ [cytoplasm] + spermidine [extracellular]
   Genes: AGP2 [YBR132C]

3552. spermidine transport
   H+ [cytoplasm] + spermidine [extracellular] + 0.00013664 YHL016C [cytoplasm] -> H+ [extracellular] + spermidine [cytoplasm]
   Genes: DUR3 [YHL016C]

3553. spermidine transport
   H+ [extracellular] + spermidine [cytoplasm] + 0.000203491 YHL016C [cytoplasm] -> H+ [cytoplasm] + spermidine [extracellular]
   Genes: DUR3 [YHL016C]

3554. spermidine transport
   H+ [cytoplasm] + spermidine [extracellular] + 1.59573e-05 YKR039W [cytoplasm] -> H+ [extracellular] + spermidine [cytoplasm]
   Genes: GAP1 [YKR039W]

3555. spermidine transport
   H+ [extracellular] + spermidine [cytoplasm] + 0.000275017 YKR039W [cytoplasm] -> H+ [cytoplasm] + spermidine [extracellular]
   Genes: GAP1 [YKR039W]

3556. spermidine transport
   H+ [cytoplasm] + spermidine [extracellular] + 0.000572945 YLL028W [cytoplasm] -> H+ [extracellular] + spermidine [cytoplasm]
   Genes: TPO1 [YLL028W]

3557. spermidine transport
   H+ [extracellular] + spermidine [cytoplasm] + 0.000977566 YLL028W [cytoplasm] -> H+ [cytoplasm] + spermidine [extracellular]
   Genes: TPO1 [YLL028W]

3558. spermidine transport
   H+ [cytoplasm] + spermidine [extracellular] + 0.000522264 YOR273C [cytoplasm] -> H+ [extracellular] + spermidine [cytoplasm]
   Genes: TPO4 [YOR273C]

3559. spermidine transport
   H+ [extracellular] + spermidine [cytoplasm] + 0.000620342 YOR273C [cytoplasm] -> H+ [cytoplasm] + spermidine [extracellular]
   Genes: TPO4 [YOR273C]

3560. spermidine transport
   H+ [cytoplasm] + spermidine [extracellular] + 0.000679085 YPL274W [cytoplasm] -> H+ [extracellular] + spermidine [cytoplasm]
   Genes: SAM3 [YPL274W]

3561. spermidine transport
   H+ [extracellular] + spermidine [cytoplasm] + 0.000812851 YPL274W [cytoplasm] -> H+ [cytoplasm] + spermidine [extracellular]
   Genes: SAM3 [YPL274W]

3562. spermidine transport
   spermidine [cytoplasm] + H+ [vacuole] + 0.000235548 YLL028W [cytoplasm] -> H+ [cytoplasm] + spermidine [vacuole]
   Genes: TPO1 [YLL028W]

3563. spermidine transport
   H+ [cytoplasm] + spermidine [vacuole] + 0.00101748 YLL028W [cytoplasm] -> spermidine [cytoplasm] + H+ [vacuole]
   Genes: TPO1 [YLL028W]

3564. spermidine transport
   spermidine [cytoplasm] + H+ [vacuole] + 0.000116642 YOR273C [cytoplasm] -> H+ [cytoplasm] + spermidine [vacuole]
   Genes: TPO4 [YOR273C]

3565. spermidine transport
   H+ [cytoplasm] + spermidine [vacuole] + 0.000471771 YOR273C [cytoplasm] -> spermidine [cytoplasm] + H+ [vacuole]
   Genes: TPO4 [YOR273C]

3566. spermine transport
   H+ [cytoplasm] + spermine [extracellular] + 0.000148367 YGR138C [cytoplasm] -> H+ [extracellular] + spermine [cytoplasm]
   Genes: TPO2 [YGR138C]

3567. spermine transport
   H+ [extracellular] + spermine [cytoplasm] + 6.56697e-05 YGR138C [cytoplasm] -> H+ [cytoplasm] + spermine [extracellular]
   Genes: TPO2 [YGR138C]

3568. spermine transport
   H+ [cytoplasm] + spermine [extracellular] + 0.00010135 YLL028W [cytoplasm] -> H+ [extracellular] + spermine [cytoplasm]
   Genes: TPO1 [YLL028W]

3569. spermine transport
   H+ [extracellular] + spermine [cytoplasm] + 0.000234825 YLL028W [cytoplasm] -> H+ [cytoplasm] + spermine [extracellular]
   Genes: TPO1 [YLL028W]

3570. spermine transport
   H+ [cytoplasm] + spermine [extracellular] + 0.000371471 YOR273C [cytoplasm] -> H+ [extracellular] + spermine [cytoplasm]
   Genes: TPO4 [YOR273C]

3571. spermine transport
   H+ [extracellular] + spermine [cytoplasm] + 0.000250532 YOR273C [cytoplasm] -> H+ [cytoplasm] + spermine [extracellular]
   Genes: TPO4 [YOR273C]

3572. spermine transport
   H+ [cytoplasm] + spermine [extracellular] + 0.000295963 YPR156C [cytoplasm] -> H+ [extracellular] + spermine [cytoplasm]
   Genes: TPO3 [YPR156C]

3573. spermine transport
   H+ [extracellular] + spermine [cytoplasm] + 0.000605704 YPR156C [cytoplasm] -> H+ [cytoplasm] + spermine [extracellular]
   Genes: TPO3 [YPR156C]

3574. spermine transport
   spermine [cytoplasm] + H+ [vacuole] + 0.000357736 YGR138C [cytoplasm] -> H+ [cytoplasm] + spermine [vacuole]
   Genes: TPO2 [YGR138C]

3575. spermine transport
   H+ [cytoplasm] + spermine [vacuole] + 0.000235693 YGR138C [cytoplasm] -> spermine [cytoplasm] + H+ [vacuole]
   Genes: TPO2 [YGR138C]

3576. spermine transport
   spermine [cytoplasm] + H+ [vacuole] + 0.000591178 YLL028W [cytoplasm] -> H+ [cytoplasm] + spermine [vacuole]
   Genes: TPO1 [YLL028W]

3577. spermine transport
   H+ [cytoplasm] + spermine [vacuole] + 0.000440192 YLL028W [cytoplasm] -> spermine [cytoplasm] + H+ [vacuole]
   Genes: TPO1 [YLL028W]

3578. spermine transport
   spermine [cytoplasm] + H+ [vacuole] + 0.000358803 YOR273C [cytoplasm] -> H+ [cytoplasm] + spermine [vacuole]
   Genes: TPO4 [YOR273C]

3579. spermine transport
   H+ [cytoplasm] + spermine [vacuole] + 0.000340202 YOR273C [cytoplasm] -> spermine [cytoplasm] + H+ [vacuole]
   Genes: TPO4 [YOR273C]

3580. spermine transport
   spermine [cytoplasm] + H+ [vacuole] + 0.000240801 YPR156C [cytoplasm] -> H+ [cytoplasm] + spermine [vacuole]
   Genes: TPO3 [YPR156C]

3581. spermine transport
   H+ [cytoplasm] + spermine [vacuole] + 0.000127575 YPR156C [cytoplasm] -> spermine [cytoplasm] + H+ [vacuole]
   Genes: TPO3 [YPR156C]

3582. urea transport
   2 H+ [extracellular] + urea [extracellular] + 4.56293e-07 YHL016C [cytoplasm] -> 2 H+ [cytoplasm] + urea [cytoplasm]
   Genes: DUR3 [YHL016C]

3583. urea transport
   2 H+ [cytoplasm] + urea [cytoplasm] + 1.45999e-06 YHL016C [cytoplasm] -> 2 H+ [extracellular] + urea [extracellular]
   Genes: DUR3 [YHL016C]

3584. trehalose transporter
   H+ [cytoplasm] + trehalose [cytoplasm] + 0.000213899 YGR289C [cytoplasm] -> H+ [extracellular] + trehalose [extracellular]
   Genes: MAL11 [YGR289C]

3585. trehalose transporter
   H+ [extracellular] + trehalose [extracellular] + 0.000218963 YGR289C [cytoplasm] -> H+ [cytoplasm] + trehalose [cytoplasm]
   Genes: MAL11 [YGR289C]

3586. trehalose vacuolar transport
   trehalose [cytoplasm] <-> trehalose [vacuole]

3587. D-arabinose transport
   D-arabinose [extracellular] + 0.00018797 YDR342C [cytoplasm] -> D-arabinose [cytoplasm]
   Genes: HXT7 [YDR342C]

3588. D-arabinose transport
   D-arabinose [cytoplasm] + 0.000304675 YDR342C [cytoplasm] -> D-arabinose [extracellular]
   Genes: HXT7 [YDR342C]

3589. D-arabinose transport
   D-arabinose [extracellular] + 0.000135771 YHR092C [cytoplasm] -> D-arabinose [cytoplasm]
   Genes: HXT4 [YHR092C]

3590. D-arabinose transport
   D-arabinose [cytoplasm] + 0.000317546 YHR092C [cytoplasm] -> D-arabinose [extracellular]
   Genes: HXT4 [YHR092C]

3591. D-sorbitol transport
   D-glucitol [extracellular] + 0.000108906 YDL245C [cytoplasm] -> D-glucitol [cytoplasm]
   Genes: HXT15 [YDL245C]

3592. D-sorbitol transport
   D-glucitol [cytoplasm] + 0.000102837 YDL245C [cytoplasm] -> D-glucitol [extracellular]
   Genes: HXT15 [YDL245C]

3593. D-sorbitol transport
   D-glucitol [extracellular] + 2.41054e-05 YEL069C [cytoplasm] -> D-glucitol [cytoplasm]
   Genes: HXT13 [YEL069C]

3594. D-sorbitol transport
   D-glucitol [cytoplasm] + 0.000160518 YEL069C [cytoplasm] -> D-glucitol [extracellular]
   Genes: HXT13 [YEL069C]

3595. D-sorbitol transport
   D-glucitol [extracellular] + 1.64497e-05 YJR158W [cytoplasm] -> D-glucitol [cytoplasm]
   Genes: HXT16 [YJR158W]

3596. D-sorbitol transport
   D-glucitol [cytoplasm] + 1.15081e-05 YJR158W [cytoplasm] -> D-glucitol [extracellular]
   Genes: HXT16 [YJR158W]

3597. D-sorbitol transport
   D-glucitol [extracellular] + 0.00012364 YNR072W [cytoplasm] -> D-glucitol [cytoplasm]
   Genes: HXT17 [YNR072W]

3598. D-sorbitol transport
   D-glucitol [cytoplasm] + 0.000160376 YNR072W [cytoplasm] -> D-glucitol [extracellular]
   Genes: HXT17 [YNR072W]

3599. D-xylose transport
   D-xylose [extracellular] + 2.5315e-06 YHR092C [cytoplasm] -> D-xylose [cytoplasm]
   Genes: HXT4 [YHR092C]

3600. D-xylose transport
   D-xylose [cytoplasm] + 9.23456e-05 YHR092C [cytoplasm] -> D-xylose [extracellular]
   Genes: HXT4 [YHR092C]

3601. glyoxylate transport
   glyoxylate [cytoplasm] + 0.00287463 YNL065W [cytoplasm] -> glyoxylate [extracellular]
   Genes: AQR1 [YNL065W]

3602. glyoxylate transport
   glyoxylate [extracellular] + 0.00395024 YNL065W [cytoplasm] -> glyoxylate [cytoplasm]
   Genes: AQR1 [YNL065W]

3603. glyoxylate transport
   glyoxylate [cytoplasm] <-> glyoxylate [peroxisome]

3604. L-arabinoase transport
   L-arabinose [extracellular] + 0.00131826 YDR342C [cytoplasm] -> L-arabinose [cytoplasm]
   Genes: HXT7 [YDR342C]

3605. L-arabinoase transport
   L-arabinose [cytoplasm] + 0.000361675 YDR342C [cytoplasm] -> L-arabinose [extracellular]
   Genes: HXT7 [YDR342C]

3606. L-arabinoase transport
   L-arabinose [extracellular] + 0.000105088 YHR092C [cytoplasm] -> L-arabinose [cytoplasm]
   Genes: HXT4 [YHR092C]

3607. L-arabinoase transport
   L-arabinose [cytoplasm] + 0.000343339 YHR092C [cytoplasm] -> L-arabinose [extracellular]
   Genes: HXT4 [YHR092C]

3608. L-sorbitol transport
   L-glucitol [extracellular] + 5.33179e-05 YDL245C [cytoplasm] -> L-glucitol [cytoplasm]
   Genes: HXT15 [YDL245C]

3609. L-sorbitol transport
   L-glucitol [cytoplasm] + 2.24801e-05 YDL245C [cytoplasm] -> L-glucitol [extracellular]
   Genes: HXT15 [YDL245C]

3610. L-sorbitol transport
   L-glucitol [extracellular] + 7.05165e-05 YEL069C [cytoplasm] -> L-glucitol [cytoplasm]
   Genes: HXT13 [YEL069C]

3611. L-sorbitol transport
   L-glucitol [cytoplasm] + 5.14144e-05 YEL069C [cytoplasm] -> L-glucitol [extracellular]
   Genes: HXT13 [YEL069C]

3612. L-sorbitol transport
   L-glucitol [extracellular] + 4.66185e-05 YJR158W [cytoplasm] -> L-glucitol [cytoplasm]
   Genes: HXT16 [YJR158W]

3613. L-sorbitol transport
   L-glucitol [cytoplasm] + 5.30298e-05 YJR158W [cytoplasm] -> L-glucitol [extracellular]
   Genes: HXT16 [YJR158W]

3614. L-sorbitol transport
   L-glucitol [extracellular] + 0.000131936 YNR072W [cytoplasm] -> L-glucitol [cytoplasm]
   Genes: HXT17 [YNR072W]

3615. L-sorbitol transport
   L-glucitol [cytoplasm] + 0.000113477 YNR072W [cytoplasm] -> L-glucitol [extracellular]
   Genes: HXT17 [YNR072W]

3616. L-sorbose transport
   L-sorbose [extracellular] -> L-sorbose [cytoplasm]
   Genes: HXT15 [YDL245C]

3617. L-sorbose transport
   L-sorbose [cytoplasm] -> L-sorbose [extracellular]
   Genes: HXT15 [YDL245C]

3618. L-sorbose transport
   L-sorbose [extracellular] -> L-sorbose [cytoplasm]
   Genes: HXT7 [YDR342C]

3619. L-sorbose transport
   L-sorbose [cytoplasm] -> L-sorbose [extracellular]
   Genes: HXT7 [YDR342C]

3620. L-sorbose transport
   L-sorbose [extracellular] -> L-sorbose [cytoplasm]
   Genes: HXT6 [YDR343C]

3621. L-sorbose transport
   L-sorbose [cytoplasm] -> L-sorbose [extracellular]
   Genes: HXT6 [YDR343C]

3622. L-sorbose transport
   L-sorbose [extracellular] -> L-sorbose [cytoplasm]
   Genes: HXT3 [YDR345C]

3623. L-sorbose transport
   L-sorbose [cytoplasm] -> L-sorbose [extracellular]
   Genes: HXT3 [YDR345C]

3624. L-sorbose transport
   L-sorbose [extracellular] -> L-sorbose [cytoplasm]
   Genes: HXT13 [YEL069C]

3625. L-sorbose transport
   L-sorbose [cytoplasm] -> L-sorbose [extracellular]
   Genes: HXT13 [YEL069C]

3626. L-sorbose transport
   L-sorbose [extracellular] -> L-sorbose [cytoplasm]
   Genes: HXT10 [YFL011W]

3627. L-sorbose transport
   L-sorbose [cytoplasm] -> L-sorbose [extracellular]
   Genes: HXT10 [YFL011W]

3628. L-sorbose transport
   L-sorbose [extracellular] -> L-sorbose [cytoplasm]
   Genes: HXT4 [YHR092C]

3629. L-sorbose transport
   L-sorbose [cytoplasm] -> L-sorbose [extracellular]
   Genes: HXT4 [YHR092C]

3630. L-sorbose transport
   L-sorbose [extracellular] -> L-sorbose [cytoplasm]
   Genes: HXT1 [YHR094C]

3631. L-sorbose transport
   L-sorbose [cytoplasm] -> L-sorbose [extracellular]
   Genes: HXT1 [YHR094C]

3632. L-sorbose transport
   L-sorbose [extracellular] -> L-sorbose [cytoplasm]
   Genes: HXT5 [YHR096C]

3633. L-sorbose transport
   L-sorbose [cytoplasm] -> L-sorbose [extracellular]
   Genes: HXT5 [YHR096C]

3634. L-sorbose transport
   L-sorbose [extracellular] -> L-sorbose [cytoplasm]
   Genes: HXT8 [YJL214W]

3635. L-sorbose transport
   L-sorbose [cytoplasm] -> L-sorbose [extracellular]
   Genes: HXT8 [YJL214W]

3636. L-sorbose transport
   L-sorbose [extracellular] -> L-sorbose [cytoplasm]
   Genes: HXT9 [YJL219W]

3637. L-sorbose transport
   L-sorbose [cytoplasm] -> L-sorbose [extracellular]
   Genes: HXT9 [YJL219W]

3638. L-sorbose transport
   L-sorbose [extracellular] -> L-sorbose [cytoplasm]
   Genes: HXT16 [YJR158W]

3639. L-sorbose transport
   L-sorbose [cytoplasm] -> L-sorbose [extracellular]
   Genes: HXT16 [YJR158W]

3640. L-sorbose transport
   L-sorbose [extracellular] -> L-sorbose [cytoplasm]
   Genes: HXT2 [YMR011W]

3641. L-sorbose transport
   L-sorbose [cytoplasm] -> L-sorbose [extracellular]
   Genes: HXT2 [YMR011W]

3642. L-sorbose transport
   L-sorbose [extracellular] -> L-sorbose [cytoplasm]
   Genes: HXT17 [YNR072W]

3643. L-sorbose transport
   L-sorbose [cytoplasm] -> L-sorbose [extracellular]
   Genes: HXT17 [YNR072W]

3644. L-sorbose transport
   L-sorbose [extracellular] -> L-sorbose [cytoplasm]
   Genes: HXT11 [YOL156W]

3645. L-sorbose transport
   L-sorbose [cytoplasm] -> L-sorbose [extracellular]
   Genes: HXT11 [YOL156W]

3646. xylitol transport
   xylitol [extracellular] + 1.40115e-05 YDL245C [cytoplasm] -> xylitol [cytoplasm]
   Genes: HXT15 [YDL245C]

3647. xylitol transport
   xylitol [cytoplasm] + 9.28645e-06 YDL245C [cytoplasm] -> xylitol [extracellular]
   Genes: HXT15 [YDL245C]

3648. xylitol transport
   xylitol [extracellular] + 7.3529e-05 YLL043W [cytoplasm] -> xylitol [cytoplasm]
   Genes: FPS1 [YLL043W]

3649. xylitol transport
   xylitol [cytoplasm] + 7.52581e-05 YLL043W [cytoplasm] -> xylitol [extracellular]
   Genes: FPS1 [YLL043W]

3650. butyrate (n-C4:0) transport
   butyrate [extracellular] + 0.00128126 YNL065W [cytoplasm] -> butyrate [cytoplasm]
   Genes: AQR1 [YNL065W]

3651. butyrate (n-C4:0) transport
   butyrate [cytoplasm] + 0.000801255 YNL065W [cytoplasm] -> butyrate [extracellular]
   Genes: AQR1 [YNL065W]

3652. hexanoate (n-C6:0) transport
   hexanoate [extracellular] + 0.00631309 YNL065W [cytoplasm] -> hexanoate [cytoplasm]
   Genes: AQR1 [YNL065W]

3653. hexanoate (n-C6:0) transport
   hexanoate [cytoplasm] + 0.00125885 YNL065W [cytoplasm] -> hexanoate [extracellular]
   Genes: AQR1 [YNL065W]

3654. oxalate:CoA ligase (AMP-forming)
   CoA [peroxisome] + ATP [peroxisome] + Oxalate [peroxisome] + 0.000107441 YBR222C [cytoplasm] -> AMP [peroxisome] + diphosphate [peroxisome] + Oxalyl-CoA [peroxisome]
   Genes: PCS60 [YBR222C]

3655. oxalate:CoA ligase (AMP-forming)
   AMP [peroxisome] + diphosphate [peroxisome] + Oxalyl-CoA [peroxisome] + 1.55008e-05 YBR222C [cytoplasm] -> CoA [peroxisome] + ATP [peroxisome] + Oxalate [peroxisome]
   Genes: PCS60 [YBR222C]

3656. Probable ATP-dependent permease
   cholesterol [endoplasmic reticulum] + 7.57813e-05 YCR011C [cytoplasm] -> cholesterol [endoplasmic reticulum membrane]
   Genes: ADP1 [YCR011C]

3657. Probable ATP-dependent permease
   cholesterol [endoplasmic reticulum membrane] + 0.000136713 YCR011C [cytoplasm] -> cholesterol [endoplasmic reticulum]
   Genes: ADP1 [YCR011C]

3658. Manganese-transporting ATPase 1 (EC 3.6.3.-)
   H2O [cytoplasm] + ATP [cytoplasm] + Mn(2+) [cytoplasm] + 1.28906e-05 YEL031W [cytoplasm] -> H+ [cytoplasm] + phosphate [cytoplasm] + ADP [cytoplasm] + Mn(2+) [endoplasmic reticulum]
   Genes: SPF1 [YEL031W]

3659. Manganese-transporting ATPase 1 (EC 3.6.3.-)
   H+ [cytoplasm] + phosphate [cytoplasm] + ADP [cytoplasm] + Mn(2+) [endoplasmic reticulum] + 0.000376409 YEL031W [cytoplasm] -> H2O [cytoplasm] + ATP [cytoplasm] + Mn(2+) [cytoplasm]
   Genes: SPF1 [YEL031W]

3660. Mn(2+) transport
   H+ [cytoplasm] + Mn(2+) [cytoplasm] + 3.84143e-06 YGR191W [cytoplasm] -> H+ [extracellular] + Mn(2+) [extracellular]
   Genes: HIP1 [YGR191W]

3661. Mn(2+) transport
   H+ [extracellular] + Mn(2+) [extracellular] + 2.91264e-05 YGR191W [cytoplasm] -> H+ [cytoplasm] + Mn(2+) [cytoplasm]
   Genes: HIP1 [YGR191W]

3662. 4a-hydroxytetrahydrobiopterin hydro-lyase
   4a-Hydroxytetrahydrobiopterin [mitochondrion] + 0.00124429 YHL018W [cytoplasm] -> H2O [mitochondrion] + Dihydrobiopterin [mitochondrion]
   Genes: MCO14 [YHL018W]

3663. 4a-hydroxytetrahydrobiopterin hydro-lyase
   H2O [mitochondrion] + Dihydrobiopterin [mitochondrion] + 0.00200563 YHL018W [cytoplasm] -> 4a-Hydroxytetrahydrobiopterin [mitochondrion]
   Genes: MCO14 [YHL018W]